A KEGG organism pathway
Organism: Pseudoalteromonas sp. Xi13 (Prokaryotes > Bacteria > other Gammaproteobacteria > Pseudoalteromonas)
The steps and any description are KEGG's general ones. This genome's genes are matched to them by orthology.
Only part of this genome's gene assignments is listed here.

[Reaction sequence 1 (genes listed for only part of it)]
(1) Palmitoyl-CoA => trans-Hexadec-2-enoyl-CoA. Palmitoyl-CoA + FAD <=> trans-Hexadec-2-enoyl-CoA + FADH2 (R01279, EC 1.3.99.-). Catalysed by acyl-CoA dehydrogenase: EJ103_17405.
(2) trans-Hexadec-2-enoyl-CoA <=> (S)-3-Hydroxyhexadecanoyl-CoA. (S)-3-Hydroxyhexadecanoyl-CoA <=> trans-Hexadec-2-enoyl-CoA + H2O (R04738, EC 4.2.1.17). Catalysed by 3-hydroxyacyl-CoA dehydrogenase / enoyl-CoA hydratase / 3-hydroxybutyryl-CoA epimerase: fadJ (EJ103_05110); 3-hydroxyacyl-CoA dehydrogenase / enoyl-CoA hydratase / 3-hydroxybutyryl-CoA epimerase / enoyl-CoA isomerase: fadB (EJ103_00060).
(3) (S)-3-Hydroxyhexadecanoyl-CoA <=> 3-Oxopalmitoyl-CoA. (S)-3-Hydroxyhexadecanoyl-CoA + NAD+ <=> 3-Oxopalmitoyl-CoA + NADH + H+ (R04737, EC 1.1.1.35). Catalysed by 3-hydroxyacyl-CoA dehydrogenase / enoyl-CoA hydratase / 3-hydroxybutyryl-CoA epimerase: fadJ; 3-hydroxyacyl-CoA dehydrogenase / enoyl-CoA hydratase / 3-hydroxybutyryl-CoA epimerase / enoyl-CoA isomerase: fadB.
(4) 3-Oxopalmitoyl-CoA <=> Tetradecanoyl-CoA + Acetyl-CoA. Tetradecanoyl-CoA + Acetyl-CoA <=> CoA + 3-Oxopalmitoyl-CoA (R03991, EC 2.3.1.16). Catalysed by acetyl-CoA acyltransferase: fadA (EJ103_00055), fadI (EJ103_05105).
(5) Tetradecanoyl-CoA => trans-Tetradec-2-enoyl-CoA. Tetradecanoyl-CoA + FAD <=> trans-Tetradec-2-enoyl-CoA + FADH2 (R03990, EC 1.3.99.-). Catalysed by acyl-CoA dehydrogenase: EJ103_17405.
(6) trans-Tetradec-2-enoyl-CoA <=> (S)-3-Hydroxytetradecanoyl-CoA. (S)-3-Hydroxytetradecanoyl-CoA <=> trans-Tetradec-2-enoyl-CoA + H2O (R04740, EC 4.2.1.17). Catalysed by 3-hydroxyacyl-CoA dehydrogenase / enoyl-CoA hydratase / 3-hydroxybutyryl-CoA epimerase: fadJ; 3-hydroxyacyl-CoA dehydrogenase / enoyl-CoA hydratase / 3-hydroxybutyryl-CoA epimerase / enoyl-CoA isomerase: fadB.
(7) (S)-3-Hydroxytetradecanoyl-CoA <=> 3-Oxotetradecanoyl-CoA. (S)-3-Hydroxytetradecanoyl-CoA + NAD+ <=> 3-Oxotetradecanoyl-CoA + NADH (R04739, EC 1.1.1.35). Catalysed by 3-hydroxyacyl-CoA dehydrogenase / enoyl-CoA hydratase / 3-hydroxybutyryl-CoA epimerase: fadJ; 3-hydroxyacyl-CoA dehydrogenase / enoyl-CoA hydratase / 3-hydroxybutyryl-CoA epimerase / enoyl-CoA isomerase: fadB.
(8) 3-Oxotetradecanoyl-CoA <=> Lauroyl-CoA + Acetyl-CoA. Lauroyl-CoA + Acetyl-CoA <=> CoA + 3-Oxotetradecanoyl-CoA (R03858, EC 2.3.1.16). Catalysed by acetyl-CoA acyltransferase: fadA, fadI.
(9) Lauroyl-CoA => 2-trans-Dodecenoyl-CoA. Lauroyl-CoA + FAD <=> 2-trans-Dodecenoyl-CoA + FADH2 (R03857, EC 1.3.99.-). Catalysed by acyl-CoA dehydrogenase: EJ103_17405.
(10) 2-trans-Dodecenoyl-CoA <=> (S)-3-Hydroxydodecanoyl-CoA. (S)-3-Hydroxydodecanoyl-CoA <=> 2-trans-Dodecenoyl-CoA + H2O (R04170, EC 4.2.1.17). Catalysed by 3-hydroxyacyl-CoA dehydrogenase / enoyl-CoA hydratase / 3-hydroxybutyryl-CoA epimerase: fadJ; 3-hydroxyacyl-CoA dehydrogenase / enoyl-CoA hydratase / 3-hydroxybutyryl-CoA epimerase / enoyl-CoA isomerase: fadB.
(11) (S)-3-Hydroxydodecanoyl-CoA <=> 3-Oxododecanoyl-CoA. (S)-3-Hydroxydodecanoyl-CoA + NAD+ <=> 3-Oxododecanoyl-CoA + NADH + H+ (R04741, EC 1.1.1.35). Catalysed by 3-hydroxyacyl-CoA dehydrogenase / enoyl-CoA hydratase / 3-hydroxybutyryl-CoA epimerase: fadJ; 3-hydroxyacyl-CoA dehydrogenase / enoyl-CoA hydratase / 3-hydroxybutyryl-CoA epimerase / enoyl-CoA isomerase: fadB.
(12) 3-Oxododecanoyl-CoA <=> Decanoyl-CoA + Acetyl-CoA. Decanoyl-CoA + Acetyl-CoA <=> CoA + 3-Oxododecanoyl-CoA (R04742, EC 2.3.1.16). Catalysed by acetyl-CoA acyltransferase: fadA, fadI.
(13) Decanoyl-CoA => trans-Dec-2-enoyl-CoA. Decanoyl-CoA + FAD <=> trans-Dec-2-enoyl-CoA + FADH2 (R04754, EC 1.3.99.-). Catalysed by acyl-CoA dehydrogenase: EJ103_17405.
(14) trans-Dec-2-enoyl-CoA <=> (S)-Hydroxydecanoyl-CoA. (S)-Hydroxydecanoyl-CoA <=> trans-Dec-2-enoyl-CoA + H2O (R04744, EC 4.2.1.17). Catalysed by 3-hydroxyacyl-CoA dehydrogenase / enoyl-CoA hydratase / 3-hydroxybutyryl-CoA epimerase: fadJ; 3-hydroxyacyl-CoA dehydrogenase / enoyl-CoA hydratase / 3-hydroxybutyryl-CoA epimerase / enoyl-CoA isomerase: fadB.
(15) (S)-Hydroxydecanoyl-CoA <=> 3-Oxodecanoyl-CoA. Reaction R04743.
(16) 3-Oxodecanoyl-CoA <=> Octanoyl-CoA + Acetyl-CoA. Octanoyl-CoA + Acetyl-CoA <=> CoA + 3-Oxodecanoyl-CoA (R03778, EC 2.3.1.16). Catalysed by acetyl-CoA acyltransferase: fadA, fadI.
(17) Octanoyl-CoA => trans-Oct-2-enoyl-CoA. Octanoyl-CoA + FAD <=> trans-Oct-2-enoyl-CoA + FADH2 (R03777, EC 1.3.99.-). Catalysed by acyl-CoA dehydrogenase: EJ103_17405.
(18) trans-Oct-2-enoyl-CoA <=> (S)-3-Hydroxyoctanoyl-CoA. (S)-3-Hydroxyoctanoyl-CoA <=> trans-Oct-2-enoyl-CoA + H2O (R04746, EC 4.2.1.17). Catalysed by 3-hydroxyacyl-CoA dehydrogenase / enoyl-CoA hydratase / 3-hydroxybutyryl-CoA epimerase: fadJ; 3-hydroxyacyl-CoA dehydrogenase / enoyl-CoA hydratase / 3-hydroxybutyryl-CoA epimerase / enoyl-CoA isomerase: fadB.
(19) (S)-3-Hydroxyoctanoyl-CoA <=> 3-Oxooctanoyl-CoA. (S)-3-Hydroxyoctanoyl-CoA + NAD+ <=> 3-Oxooctanoyl-CoA + NADH + H+ (R04745, EC 1.1.1.35). Catalysed by 3-hydroxyacyl-CoA dehydrogenase / enoyl-CoA hydratase / 3-hydroxybutyryl-CoA epimerase: fadJ; 3-hydroxyacyl-CoA dehydrogenase / enoyl-CoA hydratase / 3-hydroxybutyryl-CoA epimerase / enoyl-CoA isomerase: fadB.
(20) 3-Oxooctanoyl-CoA <=> Hexanoyl-CoA + Acetyl-CoA. Hexanoyl-CoA + Acetyl-CoA <=> CoA + 3-Oxooctanoyl-CoA (R04747, EC 2.3.1.16). Catalysed by acetyl-CoA acyltransferase: fadA, fadI.
(21) Hexanoyl-CoA => trans-Hex-2-enoyl-CoA. Hexanoyl-CoA + FAD <=> trans-Hex-2-enoyl-CoA + FADH2 (R04751, EC 1.3.99.-). Catalysed by acyl-CoA dehydrogenase: EJ103_17405.
(22) trans-Hex-2-enoyl-CoA <=> (S)-Hydroxyhexanoyl-CoA. (S)-Hydroxyhexanoyl-CoA <=> trans-Hex-2-enoyl-CoA + H2O (R04749, EC 4.2.1.17). Catalysed by 3-hydroxyacyl-CoA dehydrogenase / enoyl-CoA hydratase / 3-hydroxybutyryl-CoA epimerase: fadJ; 3-hydroxyacyl-CoA dehydrogenase / enoyl-CoA hydratase / 3-hydroxybutyryl-CoA epimerase / enoyl-CoA isomerase: fadB.
(23) (S)-Hydroxyhexanoyl-CoA <=> 3-Oxohexanoyl-CoA. (S)-Hydroxyhexanoyl-CoA + NAD+ <=> 3-Oxohexanoyl-CoA + NADH + H+ (R04748, EC 1.1.1.35). Catalysed by 3-hydroxyacyl-CoA dehydrogenase / enoyl-CoA hydratase / 3-hydroxybutyryl-CoA epimerase: fadJ; 3-hydroxyacyl-CoA dehydrogenase / enoyl-CoA hydratase / 3-hydroxybutyryl-CoA epimerase / enoyl-CoA isomerase: fadB.
(24) 3-Oxohexanoyl-CoA <=> Butanoyl-CoA + Acetyl-CoA. Acetyl-CoA + Butanoyl-CoA <=> CoA + 3-Oxohexanoyl-CoA (R01177, EC 2.3.1.16). Catalysed by acetyl-CoA acyltransferase: fadA, fadI.
(25) Butanoyl-CoA => Crotonoyl-CoA. Butanoyl-CoA + FAD <=> FADH2 + Crotonoyl-CoA (R01175, EC 1.3.99.-). Catalysed by acyl-CoA dehydrogenase: EJ103_17405.
(26) Crotonoyl-CoA <=> (S)-3-Hydroxybutanoyl-CoA. (S)-3-Hydroxybutanoyl-CoA <=> Crotonoyl-CoA + H2O (R03026, EC 4.2.1.17). Catalysed by 3-hydroxyacyl-CoA dehydrogenase / enoyl-CoA hydratase / 3-hydroxybutyryl-CoA epimerase: fadJ; 3-hydroxyacyl-CoA dehydrogenase / enoyl-CoA hydratase / 3-hydroxybutyryl-CoA epimerase / enoyl-CoA isomerase: fadB.
(27) (S)-3-Hydroxybutanoyl-CoA <=> Acetoacetyl-CoA. (S)-3-Hydroxybutanoyl-CoA + NAD+ <=> Acetoacetyl-CoA + NADH + H+ (R01975, EC 1.1.1.35). Catalysed by 3-hydroxyacyl-CoA dehydrogenase / enoyl-CoA hydratase / 3-hydroxybutyryl-CoA epimerase: fadJ; 3-hydroxyacyl-CoA dehydrogenase / enoyl-CoA hydratase / 3-hydroxybutyryl-CoA epimerase / enoyl-CoA isomerase: fadB.
(28) Acetoacetyl-CoA <=> Acetyl-CoA. 2 Acetyl-CoA <=> CoA + Acetoacetyl-CoA (R00238, EC 2.3.1.16). Catalysed by acetyl-CoA acyltransferase: fadA, fadI.

[Further reactions]
  Hexadecanoic acid <=> Palmitoyl-CoA. ATP + Hexadecanoic acid + CoA <=> AMP + Palmitoyl-CoA + Diphosphate (R01280, EC 6.2.1.3). Catalysed by long-chain-fatty-acid---CoA ligase: fadD (EJ103_16810).
  (S)-3-Hydroxybutanoyl-CoA <=> (R)-3-Hydroxybutanoyl-CoA (R03276, EC 5.1.2.3). Catalysed by 3-hydroxyacyl-CoA dehydrogenase / enoyl-CoA hydratase / 3-hydroxybutyryl-CoA epimerase: fadJ; 3-hydroxyacyl-CoA dehydrogenase / enoyl-CoA hydratase / 3-hydroxybutyryl-CoA epimerase / enoyl-CoA isomerase: fadB.
  cis,cis-3,6-Dodecadienoyl-CoA <=> trans,cis-Lauro-2,6-dienoyl-CoA (R04756, EC 5.3.3.8). Catalysed by 3-hydroxyacyl-CoA dehydrogenase / enoyl-CoA hydratase / 3-hydroxybutyryl-CoA epimerase / enoyl-CoA isomerase: fadB.
  Primary alcohol <=> Aldehyde. Primary alcohol + NAD+ <=> Aldehyde + NADH + H+ (R00623, EC 1.1.1.1). Catalysed by S-(hydroxymethyl)glutathione dehydrogenase / alcohol dehydrogenase: EJ103_07640.
  Oxidized rubredoxin => Reduced rubredoxin. 2 Reduced rubredoxin + NAD+ + H+ <=> 2 Oxidized rubredoxin + NADH (R02000, EC 1.18.1.3). Catalysed by 3-phenylpropionate/trans-cinnamate dioxygenase ferredoxin reductase component: EJ103_09330.

This pathway is Fatty acid degradation - Pseudoalteromonas sp. Xi13.
KEGG pathway pxsi00071
Class: Metabolism > Lipid metabolism

[Modules complete in this genome]
  beta-Oxidation, acyl-CoA synthesis (M00086)
  beta-Oxidation (M00087)
